39488.252 (emmamglass/ProbioticsAndWomensHealth): Terpenoid backbone biosynthesis
Organism: Anaerobutyricum hallii
12 reactions and 14 genes.
The model file names no subsystems; reactions are grouped by the subsystem or pathway that their identifiers have in BiGG, VMH, KEGG or MetaCyc, so a group may be only a fragment of its pathway.
Identifiers like ehl:EHLA_1900 are KEGG genes, often of other species, which seem to stand in for this genome's matching genes.

reaction | equation | compartment | EC | gene rule | PMID
rxn28646_c: 2-C-methyl-D-erythritol 2,4-cyclodiphosphate synthase | CMP + 2-C-methyl-D-erythritol2-4-cyclodiphosphate → 2-phospho-4--cytidine5-diphospho-2-C-methyl-D-erythritol | cytosol | 4.6.1.12 | ehl:EHLA_1900 | -
rxn27525_c: Cdp-Me Kinase | 4--cytidine5-diphospho-2-C-methyl-D-erythritol + ATP ⇌ ADP + H+ + 2-phospho-4--cytidine5-diphospho-2-C-methyl-D-erythritol | cytosol | 2.7.1.148 | ehl:EHLA_3214 | -
rxn32619_c: (E)-4-hydroxy-3-methylbut-2-en-1-yl-diphosphate:oxidized ferredoxin | 2 H+ + 2-C-methyl-D-erythritol2-4-cyclodiphosphate + 2 Reducedferredoxin ⇌ H2O + 1-Hydroxy-2-methyl-2-butenyl 4-diphosphate + 2 Oxidizedferredoxin | cytosol | 1.17.7.1 | ehl:EHLA_0937 | -
rxn26481_c: (E)-4-hydroxy-3-methylbut-2-en-1-yl diphosphate reductase | 1-Hydroxy-2-methyl-2-butenyl 4-diphosphate + NADH + H+ → H2O + NAD + DMAPP | cytosol | 1.17.1.2 | piv:NCTC13079_00754 or sth:STH1670 or mtho:MOTHE_c13140 | -
rxn19936_c: Isopentenylpyrophosphate Isomerase | Isopentenyldiphosphate ⇌ DMAPP | cytosol | 5.3.3.2 | mesq:C7H62_2255 or wfu:AXE80_09980 | -
rxn38135_c: (2E,6E)-farnesyl diphosphate synthetase | Isopentenyldiphosphate + DMAPP → PPi + H+ + Geranyldiphosphate | cytosol | 2.5.1.1 | ehl:EHLA_1242 | -
rxn38104_c: (2E,6E)-farnesyl diphosphate synthase | Geranyldiphosphate + Isopentenyldiphosphate → Farnesyldiphosphate + PPi + H+ | cytosol | 2.5.1.10 | ehl:EHLA_1242 | -
rxn38099_c: Trans,Trans-Farnesyl-Diphosphate:Isopentenyl-Diphosphate Farnesyltranstransferase | Isopentenyldiphosphate + Farnesyldiphosphate → Geranylgeranyl diphosphate + PPi + H+ | cytosol | 2.5.1.29 | ehl:EHLA_1242 | -
rxn29019_c: Heppp Synthase | 4 Isopentenyldiphosphate + Farnesyldiphosphate → all-trans-Heptaprenyl diphosphate + 4 PPi + 4 H+ | cytosol | 2.5.1.30 | sth:STH903 or ehl:EHLA_2841 | -
rxn19956_c: (E)-4-hydroxy-3-methylbut-2-en-1-yl diphosphate reductase | NADPH + H+ + 1-Hydroxy-2-methyl-2-butenyl 4-diphosphate → H2O + NADP + Isopentenyldiphosphate | cytosol | 1.17.1.2 | piv:NCTC13079_00754 or sth:STH1670 or mtho:MOTHE_c13140 | -
rxn32376_c: Di-Trans,Poly-Cis-Decaprenyl-Diphosphate:Isopentenyl-Diphosphate | trans,trans,cis-Geranylgeranyl diphosphate + 7 Isopentenyldiphosphate → 7 PPi + 7 H+ + Bactoprenyl diphosphate | cytosol | 2.5.1.31 | ehl:EHLA_0933 | -
rxn19646_c: 1-Deoxy-D-xylulose-5-phosphate isomeroreductase | 2-C-methyl-D-erythritol4-phosphate + NADP ⇌ NADPH + H+ + 1-deoxy-D-xylulose5-phosphate | cytosol | 1.1.1.267 | psim:KR76_10670 or ehl:EHLA_0935 | -